AGORA2 Clostridium botulinum F str Langeland: Galactose metabolism
Organism: Clostridium botulinum F str Langeland
7 reactions and 10 genes.

1. Galactokinase (GALK), EC 2.7.1.6
   ATP + D-Galactose → ADP + D-galactopyranose 1-phosphate + H+  (cytosol)
   MetaNetX MNXR32659

2. UDPglucose-Hexose-1-Phosphate Uridylyltransferase (UGLT), EC 2.7.7.12
   D-galactopyranose 1-phosphate + UDPglucose ⇌ D-Glucose 1-phosphate + UDP-D-galactose(2-)  (cytosol)
   KEGG R00955; MetaNetX MNXR105090

3. UTP-Glucose-1-Phosphate Uridylyltransferase (GALU), EC 2.7.7.9
   D-Glucose 1-phosphate + H+ + UTP ⇌ Diphosphate + UDPglucose  (cytosol)
   Genes: CLI_RS15515 or WP_003403331.1
   MetaNetX MNXR69105

4. UDPglucose 4-Epimerase (UDPG4E), EC 5.1.3.2
   UDPglucose ⇌ UDP-D-galactose(2-)  (cytosol)
   Genes: CLI_RS13815 or CLI_RS13410 or WP_012100082.1 or WP_012100539.1 or CLI_RS13520
   KEGG R00291; MetaNetX MNXR105057

5. Galactitol-1-phosphate dehydrogenase (GLTPD), EC 1.1.1.251
   Galactitol 1-phosphate + NAD+ ⇌ H+ + NADH + D-Tagatose 6-phosphate  (cytosol)
   Genes: (WP_012101107.1 or CLI_RS17525) or (WP_012101107.1 or CLI_RS17525)
   MetaNetX MNXR2713

6. galactitol-1-phosphate:NAD+ oxidoreductase (GTLPOR)
   Galactitol 1-phosphate + NAD+ ⇌ L-Tagatose 6-phosphate + NADH  (cytosol)
   Genes: CLI_RS17525 or WP_012101107.1

7. Tagatose-bisphosphate aldolase (TGBPA), EC 4.1.2.40
   D-Tagatose 1,6-biphosphate ⇌ Dihydroxyacetone phosphate + Glyceraldehyde 3-phosphate  (cytosol)
   Genes: CLI_RS10085
   MetaNetX MNXR51075